Amino acids and related molecules in an organism or community that the file does not name
Subsystem of lane122s000606_bin.1.o (franciscozorrilla/soil_auxo), a genome-scale metabolic model of an organism or community that the file does not name. It holds 11 reactions and 5 genes.
The model file names no subsystems; reactions are grouped by the subsystem or pathway that their identifiers have in BiGG, VMH, KEGG or MetaCyc, so a group may be only a fragment of its pathway.

1. Tetrahydrodipicolinate acetyltransferase, EC 2.3.1.-, 2.3.1.89
   Acetyl-CoA + H2O + 2,3,4,5-Tetrahydrodipicolinate <-> N Acetyl L 2 amino 6 oxopimelate + CoA  (cytosol)
   Rhea 13085, 13086; KEGG R04364; MetaNetX MNXR95864

2. 3 hydroxyisobutyryl CoA hydrolase, EC 3.1.2.4
   H2O + S 3 Hydroxyisobutyryl CoA C25H38N7O18P3S -> 3-Hydroxy-2-methylpropanoate + CoA + 2 H+  (cytosol)
   MetaNetX MNXR137943

3. Imidazoleglycerol phosphate dehydratase, EC 4.2.1.19
   D-erythro-1-(Imidazol-4-yl)glycerol 3-phosphate -> H2O + 3-(Imidazol-4-yl)-2-oxopropyl phosphate  (cytosol)
   Rhea 11040, 11041; KEGG R03457; MetaNetX MNXR100813

4. Histidinol phosphate transaminase, EC 2.6.1.9
   L-Glutamate + 3-(Imidazol-4-yl)-2-oxopropyl phosphate <-> 2-Oxoglutarate + L-Histidinol phosphate  (cytosol)
   Genes: k141_613795_flag_1_multi_3_0000_len_3762_2
   Rhea 23744, 23745; KEGG R03243; MetaNetX MNXR95852

5. Ornithine transaminase, EC 2.6.1.13
   2-Oxoglutarate + L Ornithine -> L-Glutamate 5-semialdehyde + L-Glutamate  (cytosol)
   Genes: k141_444906_flag_1_multi_5_0000_len_2997_4
   Rhea 25160, 25161; KEGG R00667; MetaNetX MNXR102220

6. Ornithine transacetylase, EC 2.3.1.35
   N2-Acetyl-L-ornithine + L-Glutamate <-> N-Acetyl-L-glutamate + L Ornithine  (cytosol)
   Rhea 15349, 15350; KEGG R02282; MetaNetX MNXR102221

7. Ornithine carbamoyltransferase, EC 2.1.3.3
   Carbamoyl phosphate + L Ornithine <-> L-Citrulline + H+ + Phosphate  (cytosol)
   Genes: k141_305243_flag_1_multi_3_0000_len_2185_1
   Rhea 19513, 19514; KEGG R01398; MetaNetX MNXR102137

8. 5 deoxyribos 5 ylhomocysteinase, EC 4.4.1.21
   H2O + S-Ribosyl-L-homocysteine -> L-Homocysteine + D-Ribose  (cytosol)
   MetaNetX MNXR104027

9. 2 keto 4 methylthiobutyrate transamination
   2-keto-4-methylthiobutyrate + L-Aspartate -> L-Methionine + Oxaloacetate  (cytosol)
   Genes: k141_135025_flag_1_multi_1_0000_len_1662_2
   MetaNetX MNXR105129

10. L methionine S oxide reductase  H2O2
   Hydrogen peroxide + L-Methionine -> H2O + L Methionine S oxide  (cytosol)
   Genes: k141_38692_flag_1_multi_3_0000_len_4492_2
   MetaNetX MNXR101479

11. L methionine S oxide reductase  trdrd, EC 1.8.4.13, 1.8.4.14
   L Methionine S oxide + Reduced thioredoxin -> H2O + L-Methionine + Oxidized thioredoxin  (cytosol)
   Genes: k141_38692_flag_1_multi_3_0000_len_4492_2
   KEGG R02025; MetaNetX MNXR101484

Genes: k141_613795_flag_1_multi_3_0000_len_3762_2, k141_38692_flag_1_multi_3_0000_len_4492_2, k141_305243_flag_1_multi_3_0000_len_2185_1, k141_444906_flag_1_multi_5_0000_len_2997_4, k141_135025_flag_1_multi_1_0000_len_1662_2